Keratan sulfate degradation in Homo sapiens
Subsystem of blankName (saracardoso/Metabolic_Models), a genome-scale metabolic model of Homo sapiens. It holds 76 reactions and 13 genes.

1. MAR07373, EC 3.2.1.51
   H2O + keratan sulfate I → 6-deoxy-L-galactose + keratan sulfate I, degradation product 1  (extracellular)
   Genes: FUCA2 or FUCA1 Closed in the default model.

2. MAR07375, EC 3.2.1.51
   H2O + keratan sulfate I → 6-deoxy-L-galactose + keratan sulfate I, degradation product 1  (lysosome)
   Genes: FUCA2 or FUCA1

3. MAR07376, EC 3.5.1.26
   H2O + keratan sulfate I, degradation product 1 → [protein]-L-asparagine + keratan sulfate I, degradation product 2  (lysosome)
   Genes: AGA

4. MAR07377, EC 3.2.1.96
   H2O + keratan sulfate I, degradation product 2 → keratan sulfate I, degradation product 3 + N-acetylglucosamine  (lysosome)
   Genes: ENGASE

5. MAR07378, EC 3.1.6.4, 3.2.1.18, 3.2.1.23, 3.4.16.5
   H2O + keratan sulfate I, degradation product 3 → keratan sulfate I, degradation product 4 + N-acetylneuraminate  (lysosome)
   Genes: CTSA and GALNS and GLB1 and NEU1

6. MAR07379, EC 3.1.6.4, 3.2.1.18, 3.2.1.23, 3.4.16.5
   H2O + keratan sulfate I, degradation product 4 → H+ + keratan sulfate I, degradation product 5 + sulfate  (lysosome)
   Genes: CTSA and GALNS and GLB1 and NEU1

7. MAR07380, EC 3.1.6.4, 3.2.1.18, 3.2.1.23, 3.4.16.5
   2 H2O + keratan sulfate I, degradation product 5 → 2 galactose + keratan sulfate I, degradation product 6  (lysosome)
   Genes: CTSA and GALNS and GLB1 and NEU1

8. MAR07381, EC 3.1.6.14
   H2O + keratan sulfate I, degradation product 6 → H+ + keratan sulfate I, degradation product 7 + sulfate  (lysosome)
   Genes: GNS

9. MAR07383, EC 3.2.1.52
   2 H2O + keratan sulfate I, degradation product 7 → keratan sulfate I, degradation product 8 + 2 N-acetylglucosamine  (lysosome)
   Genes: HEXB or HEXD or HEXA

10. MAR07384, EC 3.1.6.4, 3.2.1.18, 3.2.1.23, 3.4.16.5
   H2O + keratan sulfate I, degradation product 8 → galactose + keratan sulfate I, degradation product 9  (lysosome)
   Genes: CTSA and GALNS and GLB1 and NEU1

11. MAR07385, EC 3.1.6.14
   H2O + keratan sulfate I, degradation product 9 → H+ + keratan sulfate I, degradation product 10 + sulfate  (lysosome)
   Genes: GNS

12. MAR07386, EC 3.2.1.52
   H2O + keratan sulfate I, degradation product 10 → keratan sulfate I, degradation product 11 + N-acetylglucosamine  (lysosome)
   Genes: HEXB or HEXD or HEXA

13. MAR07388, EC 3.1.6.4, 3.2.1.18, 3.2.1.23, 3.4.16.5
   H2O + keratan sulfate I, degradation product 11 → galactose + keratan sulfate I, degradation product 12  (lysosome)
   Genes: CTSA and GALNS and GLB1 and NEU1

14. MAR07389, EC 3.1.6.14
   H2O + keratan sulfate I, degradation product 12 → H+ + keratan sulfate I, degradation product 13 + sulfate  (lysosome)
   Genes: GNS

15. MAR07390, EC 3.2.1.52
   H2O + keratan sulfate I, degradation product 13 → keratan sulfate I, degradation product 14 + N-acetylglucosamine  (lysosome)
   Genes: HEXB or HEXD or HEXA

16. MAR07392, EC 3.1.6.4, 3.2.1.18, 3.2.1.23, 3.4.16.5
   H2O + keratan sulfate I, degradation product 14 → galactose + keratan sulfate I, degradation product 15  (lysosome)
   Genes: CTSA and GALNS and GLB1 and NEU1

17. MAR07393, EC 3.1.6.14
   H2O + keratan sulfate I, degradation product 15 → H+ + keratan sulfate I, degradation product 16 + sulfate  (lysosome)
   Genes: GNS

18. MAR07394, EC 3.2.1.52
   H2O + keratan sulfate I, degradation product 16 → keratan sulfate I, degradation product 17 + N-acetylglucosamine  (lysosome)
   Genes: HEXB or HEXD or HEXA

19. MAR07396, EC 3.1.6.4, 3.2.1.18, 3.2.1.23, 3.4.16.5
   H2O + keratan sulfate I, degradation product 17 → galactose + keratan sulfate I, degradation product 18  (lysosome)
   Genes: CTSA and GALNS and GLB1 and NEU1

20. MAR07397, EC 3.1.6.14
   H2O + keratan sulfate I, degradation product 18 → H+ + keratan sulfate I, degradation product 19 + sulfate  (lysosome)
   Genes: GNS

21. MAR07399, EC 3.2.1.52
   H2O + keratan sulfate I, degradation product 19 → keratan sulfate I, degradation product 20 + N-acetylglucosamine  (lysosome)
   Genes: HEXB or HEXD or HEXA

22. MAR07400, EC 3.1.6.4, 3.2.1.18, 3.2.1.23, 3.4.16.5
   H2O + keratan sulfate I, degradation product 20 → galactose + keratan sulfate I, degradation product 21  (lysosome)
   Genes: CTSA and GALNS and GLB1 and NEU1

23. MAR07401, EC 3.1.6.14
   H2O + keratan sulfate I, degradation product 21 → H+ + keratan sulfate I, degradation product 22 + sulfate  (lysosome)
   Genes: GNS

24. MAR07402, EC 3.2.1.52
   H2O + keratan sulfate I, degradation product 22 → keratan sulfate I, degradation product 23 + N-acetylglucosamine  (lysosome)
   Genes: HEXB or HEXD or HEXA

25. MAR07404, EC 3.1.6.4, 3.2.1.18, 3.2.1.23, 3.4.16.5
   H2O + keratan sulfate I, degradation product 23 → galactose + keratan sulfate I, degradation product 24  (lysosome)
   Genes: CTSA and GALNS and GLB1 and NEU1

26. MAR07405, EC 3.1.6.14
   H2O + keratan sulfate I, degradation product 24 → H+ + keratan sulfate I, degradation product 25 + sulfate  (lysosome)
   Genes: GNS

27. MAR07406, EC 3.2.1.52
   H2O + keratan sulfate I, degradation product 25 → keratan sulfate I, degradation product 26 + N-acetylglucosamine  (lysosome)
   Genes: HEXB or HEXD or HEXA

28. MAR07408, EC 3.1.6.4, 3.2.1.18, 3.2.1.23, 3.4.16.5
   H2O + keratan sulfate I, degradation product 26 → galactose + keratan sulfate I, degradation product 27  (lysosome)
   Genes: CTSA and GALNS and GLB1 and NEU1

29. MAR07409, EC 3.1.6.14
   H2O + keratan sulfate I, degradation product 27 → H+ + keratan sulfate I, degradation product 28 + sulfate  (lysosome)
   Genes: GNS

30. MAR07410, EC 3.2.1.52
   H2O + keratan sulfate I, degradation product 28 → keratan sulfate I, degradation product 29 + N-acetylglucosamine  (lysosome)
   Genes: HEXB or HEXD or HEXA

31. MAR07412, EC 3.1.6.4, 3.2.1.18, 3.2.1.23, 3.4.16.5
   H2O + keratan sulfate I, degradation product 29 → galactose + keratan sulfate I, degradation product 30  (lysosome)
   Genes: CTSA and GALNS and GLB1 and NEU1

32. MAR07413, EC 3.1.6.14
   H2O + keratan sulfate I, degradation product 30 → H+ + keratan sulfate I, degradation product 31 + sulfate  (lysosome)
   Genes: GNS

33. MAR07414, EC 3.2.1.52
   H2O + keratan sulfate I, degradation product 31 → keratan sulfate I, degradation product 32 + N-acetylglucosamine  (lysosome)
   Genes: HEXB or HEXD or HEXA

34. MAR07416, EC 3.1.6.4, 3.2.1.18, 3.2.1.23, 3.4.16.5
   H2O + keratan sulfate I, degradation product 32 → galactose + keratan sulfate I, degradation product 33  (lysosome)
   Genes: CTSA and GALNS and GLB1 and NEU1

35. MAR07417, EC 3.1.6.14
   H2O + keratan sulfate I, degradation product 33 → H+ + keratan sulfate I, degradation product 34 + sulfate  (lysosome)
   Genes: GNS

36. MAR07419, EC 3.2.1.52
   H2O + keratan sulfate I, degradation product 34 → keratan sulfate I, degradation product 35 + N-acetylglucosamine  (lysosome)
   Genes: HEXB or HEXD or HEXA

37. MAR07420, EC 3.1.6.4, 3.2.1.18, 3.2.1.23, 3.4.16.5
   H2O + keratan sulfate I, degradation product 35 → galactose + keratan sulfate I, degradation product 36  (lysosome)
   Genes: CTSA and GALNS and GLB1 and NEU1

38. MAR07421, EC 3.1.6.14
   H2O + keratan sulfate I, degradation product 36 → H+ + keratan sulfate I, degradation product 37 + sulfate  (lysosome)
   Genes: GNS

39. MAR07422, EC 3.2.1.52
   H2O + keratan sulfate I, degradation product 37 → keratan sulfate I, degradation product 38 + N-acetylglucosamine  (lysosome)
   Genes: HEXB or HEXD or HEXA

40. MAR07424, EC 3.1.6.4, 3.2.1.18, 3.2.1.23, 3.4.16.5
   H2O + keratan sulfate I, degradation product 38 → galactose + keratan sulfate I, degradation product 39  (lysosome)
   Genes: CTSA and GALNS and GLB1 and NEU1

41. MAR07425, EC 3.2.1.52
   H2O + keratan sulfate I, degradation product 39 → keratan sulfate I, degradation product 40 + N-acetylglucosamine  (lysosome)
   Genes: HEXB or HEXD or HEXA

42. MAR07426, EC 3.1.6.4, 3.2.1.18, 3.2.1.23, 3.4.16.5
   H2O + keratan sulfate I, degradation product 40 → galactose + keratan sulfate I, degradation product 41  (lysosome)
   Genes: CTSA and GALNS and GLB1 and NEU1

43. MAR07427, EC 3.2.1.52
   H2O + keratan sulfate I, degradation product 41 → (alpha-D-mannosyl)2-beta-D-mannosyl-N-acetylglucosamine + N-acetylglucosamine  (lysosome)
   Genes: HEXB or HEXD or HEXA

44. MAR07423, EC 3.2.1.52
   2 H2O + keratan sulfate I, degradation product 36 → H+ + keratan sulfate I, degradation product 38 + N-acetylglucosamine + sulfate  (lysosome)
   Genes: HEXB or HEXD or HEXA

45. MAR07418, EC 3.2.1.52
   2 H2O + keratan sulfate I, degradation product 33 → H+ + keratan sulfate I, degradation product 35 + N-acetylglucosamine + sulfate  (lysosome)
   Genes: HEXB or HEXD or HEXA

46. MAR07415, EC 3.2.1.52
   2 H2O + keratan sulfate I, degradation product 30 → H+ + keratan sulfate I, degradation product 32 + N-acetylglucosamine + sulfate  (lysosome)
   Genes: HEXB or HEXD or HEXA

47. MAR07411, EC 3.2.1.52
   2 H2O + keratan sulfate I, degradation product 27 → H+ + keratan sulfate I, degradation product 29 + N-acetylglucosamine + sulfate  (lysosome)
   Genes: HEXB or HEXD or HEXA

48. MAR07407, EC 3.2.1.52
   2 H2O + keratan sulfate I, degradation product 24 → H+ + keratan sulfate I, degradation product 26 + N-acetylglucosamine + sulfate  (lysosome)
   Genes: HEXB or HEXD or HEXA

49. MAR07403, EC 3.2.1.52
   2 H2O + keratan sulfate I, degradation product 21 → H+ + keratan sulfate I, degradation product 23 + N-acetylglucosamine + sulfate  (lysosome)
   Genes: HEXB or HEXD or HEXA

50. MAR07398, EC 3.2.1.52
   2 H2O + keratan sulfate I, degradation product 18 → H+ + keratan sulfate I, degradation product 20 + N-acetylglucosamine + sulfate  (lysosome)
   Genes: HEXB or HEXD or HEXA

51. MAR07395, EC 3.2.1.52
   2 H2O + keratan sulfate I, degradation product 15 → H+ + keratan sulfate I, degradation product 17 + N-acetylglucosamine + sulfate  (lysosome)
   Genes: HEXB or HEXD or HEXA

52. MAR07391, EC 3.2.1.52
   2 H2O + keratan sulfate I, degradation product 12 → H+ + keratan sulfate I, degradation product 14 + N-acetylglucosamine + sulfate  (lysosome)
   Genes: HEXB or HEXD or HEXA

53. MAR07387, EC 3.2.1.52
   2 H2O + keratan sulfate I, degradation product 9 → H+ + keratan sulfate I, degradation product 11 + N-acetylglucosamine + sulfate  (lysosome)
   Genes: HEXB or HEXD or HEXA

54. MAR07382, EC 3.2.1.52
   3 H2O + keratan sulfate I, degradation product 6 → H+ + keratan sulfate I, degradation product 8 + 2 N-acetylglucosamine + sulfate  (lysosome)
   Genes: HEXB or HEXD or HEXA

55. MAR07455, EC 3.1.6.4, 3.2.1.18, 3.2.1.23, 3.4.16.5
   H2O + keratan sulfate II (core 2-linked) → keratan sulfate II (core 2-linked), degradation product 1 + N-acetylneuraminate  (lysosome)
   Genes: CTSA and GALNS and GLB1 and NEU1

56. MAR07456, EC 3.1.6.4, 3.2.1.18, 3.2.1.23, 3.4.16.5
   H2O + keratan sulfate II (core 2-linked), degradation product 1 → H+ + keratan sulfate II (core 2-linked), degradation product 2 + sulfate  (lysosome)
   Genes: CTSA and GALNS and GLB1 and NEU1

57. MAR07457, EC 3.1.6.4, 3.2.1.18, 3.2.1.23, 3.4.16.5
   2 H2O + keratan sulfate II (core 2-linked), degradation product 2 → 2 galactose + keratan sulfate II (core 2-linked), degradation product 3  (lysosome)
   Genes: CTSA and GALNS and GLB1 and NEU1

58. MAR07458, EC 3.1.6.14
   H2O + keratan sulfate II (core 2-linked), degradation product 3 → H+ + keratan sulfate II (core 2-linked), degradation product 4 + sulfate  (lysosome)
   Genes: GNS

59. MAR07460, EC 3.2.1.52
   H2O + keratan sulfate II (core 2-linked), degradation product 4 → keratan sulfate II (core 2-linked), degradation product 5 + N-acetylglucosamine  (lysosome)
   Genes: HEXB or HEXD or HEXA

60. MAR07461, EC 3.1.6.4, 3.2.1.18, 3.2.1.23, 3.4.16.5
   H2O + keratan sulfate II (core 2-linked), degradation product 5 → galactose + keratan sulfate II (core 2-linked), degradation product 6  (lysosome)
   Genes: CTSA and GALNS and GLB1 and NEU1

61. MAR07462, EC 3.2.1.52
   2 H2O + keratan sulfate II (core 2-linked), degradation product 6 → H+ + keratan sulfate II (core 2-linked), degradation product 8 + N-acetylglucosamine + sulfate  (lysosome)
   Genes: HEXB or HEXD or HEXA

62. MAR07465, EC 3.1.6.4, 3.2.1.18, 3.2.1.23, 3.4.16.5
   H2O + keratan sulfate II (core 2-linked), degradation product 8 → galactose + keratan sulfate II (core 2-linked), degradation product 9  (lysosome)
   Genes: CTSA and GALNS and GLB1 and NEU1

63. MAR07466, EC 3.2.1.52
   H2O + keratan sulfate II (core 2-linked), degradation product 9 → F1alpha + N-acetylglucosamine  (lysosome)
   Genes: HEXB or HEXD or HEXA

64. MAR07467, EC 3.1.6.4, 3.2.1.18, 3.2.1.23, 3.4.16.5
   F1alpha + H2O → core 6 + galactose  (lysosome)
   Genes: CTSA and GALNS and GLB1 and NEU1

65. MAR07468
   core 6 + H2O → N-acetylglucosamine + Tn-antigen  (lysosome)

66. MAR07469, EC 3.2.1.49
   H+ + Tn-antigen + UDP → [protein]-L-serine + UDP-N-acetyl-D-galactosamine  (lysosome)
   Genes: NAGA Closed in the default model.

67. N-Acetylgalactosaminidase, Alpha- (MAR01524), EC 3.2.1.49
   H+ + Tn-antigen + UDP → UDP-N-acetyl-D-galactosamine + Protein-Linked Serine Or Threonine Residue (O-Glycosylation Site)  (lysosome)
   Genes: NAGA
   Evidence: PMID 2174888, 2551294

68. MAR07463, EC 3.1.6.14
   H2O + keratan sulfate II (core 2-linked), degradation product 6 → H+ + keratan sulfate II (core 2-linked), degradation product 7 + sulfate  (lysosome)
   Genes: GNS

69. MAR07464, EC 3.2.1.52
   H2O + keratan sulfate II (core 2-linked), degradation product 7 → keratan sulfate II (core 2-linked), degradation product 8 + N-acetylglucosamine  (lysosome)
   Genes: HEXB or HEXD or HEXA

70. MAR07459, EC 3.2.1.52
   2 H2O + keratan sulfate II (core 2-linked), degradation product 3 → H+ + keratan sulfate II (core 2-linked), degradation product 5 + N-acetylglucosamine + sulfate  (lysosome)
   Genes: HEXB or HEXD or HEXA

71. MAR07484, EC 3.1.6.4, 3.2.1.18, 3.2.1.23, 3.4.16.5
   H2O + keratan sulfate II (core 4-linked) → keratan sulfate II (core 4-linked), degradation product 1 + N-acetylneuraminate  (lysosome)
   Genes: CTSA and GALNS and GLB1 and NEU1

72. MAR07485, EC 3.1.6.4, 3.2.1.18, 3.2.1.23, 3.4.16.5
   H2O + keratan sulfate II (core 4-linked), degradation product 1 → H+ + keratan sulfate II (core 4-linked), degradation product 2 + sulfate  (lysosome)
   Genes: CTSA and GALNS and GLB1 and NEU1

73. MAR07486, EC 3.1.6.4, 3.2.1.18, 3.2.1.23, 3.4.16.5
   2 H2O + keratan sulfate II (core 4-linked), degradation product 2 → 2 galactose + keratan sulfate II (core 4-linked), degradation product 3  (lysosome)
   Genes: CTSA and GALNS and GLB1 and NEU1

74. MAR07487, EC 3.1.6.14
   H2O + keratan sulfate II (core 4-linked), degradation product 3 → H+ + keratan sulfate II (core 4-linked), degradation product 4 + sulfate  (lysosome)
   Genes: GNS

75. MAR07489, EC 3.2.1.52
   2 H2O + keratan sulfate II (core 4-linked), degradation product 4 → keratan sulfate II (core 2-linked), degradation product 5 + 2 N-acetylglucosamine  (lysosome)
   Genes: HEXB or HEXD or HEXA

76. MAR07488, EC 3.2.1.52
   3 H2O + keratan sulfate II (core 4-linked), degradation product 3 → H+ + keratan sulfate II (core 2-linked), degradation product 5 + 2 N-acetylglucosamine + sulfate  (lysosome)
   Genes: HEXB or HEXD or HEXA